One subsystem of v4.1.2 (JBiaggi/GECKO), a genome-scale metabolic model of Yarrowia lipolytica: 12 reactions.

- triglyceride [endoplasmic reticulum membrane] -> triglyceride [lipid particle]. TAG transport, ER membrane-lipid particle, no gene assigned. Collapsed lipid metabolism
- triglyceride [lipid particle] -> triglyceride [endoplasmic reticulum membrane]. TAG transport, ER membrane-lipid particle (reversible), no gene assigned. Collapsed lipid metabolism
- phosphatidylcholine [endoplasmic reticulum membrane] -> phosphatidylcholine [lipid particle]. phosphatidylcholine transport, ER membrane-lipid particle, no gene assigned. Collapsed lipid metabolism
- phosphatidylcholine [lipid particle] -> phosphatidylcholine [endoplasmic reticulum membrane]. phosphatidylcholine transport, ER membrane-lipid particle (reversible), no gene assigned. Collapsed lipid metabolism
- phosphatidylethanolamine [endoplasmic reticulum membrane] -> phosphatidylethanolamine [lipid particle]. phosphatidylethanolamine transport, ER membrane-lipid particle, no gene assigned. Collapsed lipid metabolism
- phosphatidylethanolamine [lipid particle] -> phosphatidylethanolamine [endoplasmic reticulum membrane]. phosphatidylethanolamine transport, ER membrane-lipid particle (reversible), no gene assigned. Collapsed lipid metabolism
- 1-acylglycerophosphocholine [endoplasmic reticulum membrane] -> 1-acylglycerophosphocholine [lipid particle]. 1-acylglycerophosphocholine transport, ER membrane-lipid particle, no gene assigned. Collapsed lipid metabolism
- 1-acylglycerophosphocholine [lipid particle] -> 1-acylglycerophosphocholine [endoplasmic reticulum membrane]. 1-acylglycerophosphocholine transport, ER membrane-lipid particle (reversible), no gene assigned. Collapsed lipid metabolism
- 1-acylglycerophosphoethanolamine [endoplasmic reticulum membrane] -> 1-acylglycerophosphoethanolamine [lipid particle]. 1-acylglycerophosphoethanolamine transport, ER membrane-lipid particle, no gene assigned. Collapsed lipid metabolism
- 1-acylglycerophosphoethanolamine [lipid particle] -> 1-acylglycerophosphoethanolamine [endoplasmic reticulum membrane]. 1-acylglycerophosphoethanolamine transport, ER membrane-lipid particle (reversible), no gene assigned. Collapsed lipid metabolism
- phosphatidate [lipid particle] -> phosphatidate [endoplasmic reticulum membrane]. phosphatidate transport, lipid particle-ER membrane, no gene assigned. Collapsed lipid metabolism
- phosphatidate [endoplasmic reticulum membrane] -> phosphatidate [lipid particle]. phosphatidate transport, lipid particle-ER membrane (reversible), no gene assigned. Collapsed lipid metabolism

Subsystem: Transport, ER membrane to lipid particle